Beta-alanine metabolism in Salmonella enterica subsp enterica serovar Dublin str CT 02021853
Subsystem of AGORA2 Salmonella enterica subsp enterica serovar Dublin str CT 02021853, a genome-scale metabolic model of Salmonella enterica subsp enterica serovar Dublin str CT 02021853, version 2.01. It holds 9 reactions and 17 genes.

- trimethylenediaminium + H2O + O2 → beta-Aminopropion aldehyde + Hydrogen peroxide + Ammonium in the cytosol. 1, 3-Diaminopropane:Oxygen Oxidoreductase (Deaminating), encoded by WP_001094307.1.
- beta-Aminopropion aldehyde + H2O + NAD+ → beta-alanine + 2 H+ + NADH in the cytosol. Beta-Aminopropion Aldehyde:NAD+ Oxidoreductase, encoded by WP_000153505.1 or WP_001097677.1 or SED_RS16825 or WP_000183988.1.
- Anserine + H2O ⇌ 3-Methylhistidine + beta-alanine in the cytosol. beta-Alanyl-N(pai)-methyl-L-histidine hydrolase, encoded by WP_000444529.1.
- beta-Alanopine + H2O + NAD+ ⇌ beta-alanine + H+ + NADH + Pyruvate in the cytosol. N-(D-1-carboxyethyl)-beta-alanine:NAD+ oxidoreductase(beta-alanine-forming), encoded by WP_000624379.1 or SED_RS00870.
- H2O + N-Acetyl-beta-alanine ⇌ Acetate + beta-alanine in the cytosol. N-Acetyl-beta-alanine amidohydrolase, encoded by SED_RS04150 or WP_000271186.1.
- 4-Aminobutanal + H2O + NAD+ → 4-Aminobutanoate + 2 H+ + NADH in the cytosol. Aminobutyraldehyde Dehydrogenase (EC 1.2.1.-, 1.2.1.19, 1.2.1.3), encoded by (WP_000153505.1 or WP_001097677.1 or WP_000183988.1 or SED_RS16825) or SED_RS08710 or (WP_000799940.1 or WP_001289141.1 or SED_RS18860).
- 4-Aminobutanal + H2O + NADP+ ⇌ 4-Aminobutanoate + 2 H+ + NADPH in the cytosol. 4-Aminobutyraldehyde:nad[c]+ oxidoreductase (EC 1.2.1.3), encoded by SED_RS16825 or WP_000183988.1 or WP_000153505.1 or WP_001097677.1.
- L-aspartate + H+ → beta-alanine + CO2 in the cytosol. Aspartate 1-Decarboxylase (EC 4.1.1.11, 4.1.1.15), encoded by 439851.8.282.peg.
- beta-Alanyl-CoA ⇌ H+ + Ammonium + acryloyl-CoA(4-) in the cytosol. beta-Alanyl-CoA cmmonia-lyase, encoded by SED_RS21770 or WP_001230062.1.